One subsystem of Staphylococcus_aureus_subsp._aureus_N315_SEED_model (yw595/SEED), a genome-scale metabolic model of Staphylococcus aureus subsp. aureus N315: 3 reactions and 5 genes.

1. ATP:acetate phosphotransferase, EC 2.7.2.15
   ATP + Acetate + H+ <=> ADP + Acetylphosphate  (cytosol)
   Genes: peg.1583

2. Ethanol:NAD+ oxidoreductase, EC 1.1.1.1
   NAD + Ethanol <=> NADH + H+ + Acetaldehyde  (cytosol)
   Genes: (peg.146) or (peg.2245) or (peg.2601) or (peg.577)

3. acetaldehyde:NAD+ oxidoreductase (CoA-acetylating), EC 1.2.1.10
   NAD + CoA + Acetaldehyde <=> NADH + Acetyl-CoA + H+  (cytosol)
   Genes: peg.146

Subsystem: Fermentations: Mixed acid